# De Novo Triacylglycerol Biosynthesis TG(14:1(9Z)/16:1(9Z)/22:6(4Z,7Z,10Z,13Z,16Z,19Z)) (SMP0088453, PW089472)

Organism: Rattus norvegicus
Category: Metabolic

## Description
A triglyceride (TG, triacylglycerol, TAG, or triacylglyceride) is an ester derived from glycerol and three fatty acids. Triglycerides are the main constituents of body fat in humans and other animals, as well as vegetable fat. They are also present in the blood to enable the bidirectional transference of adipose fat and blood glucose from the liver, and are a major component of human skin oils (Wikipedia). De novo biosynthesis of triglycerides is also known as the phosphatidic acid pathway, and it is mainly associated with the liver and adipose tissue. All membrane-localized enzymes are coloured dark green in the image. First, dihydroxyacetone phosphate (or glycerone phosphate) from glycolysis is used by the cytosolic enzyme glycerol-3-phosphate dehydrogenase [NAD(+)] to synthesize sn-glycerol 3-phosphate. Second, the mitochondrial outer membrane enzyme glycerol-3-phosphate acyltransferase esterifies an acyl-group to the sn-1 position of sn-glycerol 3-phosphate to form 1-acyl-sn-glycerol 3-phosphate (lysophosphatidic acid or LPA). The next three steps are localized to the endoplasmic reticulum membrane. The enzyme 1-acyl-sn-glycerol-3-phosphate acyltransferase converts LPA into phosphatidic acid (1,2-diacyl-sn-glycerol 3-phosphate) by esterifying an acyl-group to the sn-2 position of the glycerol backbone. Next, magnesium-dependent phosphatidate phosphatase catalyzes the conversion of phosphatidic acid into diacylglycerol. Last, the enzyme diacylglycerol O-acyltransferase synthesizes triacylglycerol from diacylglycerol and a fatty acyl-CoA.

## Reactions
1. NADH + Dihydroxyacetone phosphate + Hydrogen Ion => NAD + Glycerol 3-phosphate; catalysed by Glycerol-3-phosphate dehydrogenase [NAD(+)], cytoplasmic (Gpd1l)
2. Myristoleoyl-CoA + Glycerol 3-phosphate => Coenzyme A + LPA(14:1(9Z)/0:0); catalysed by Glycerol-3-phosphate acyltransferase 2, mitochondrial (Gpat2)
3. Transport: LPA(14:1(9Z)/0:0) [Mitochondrial Outer Membrane] => LPA(14:1(9Z)/0:0) [Endoplasmic Reticulum Membrane]
4. LPA(14:1(9Z)/0:0) + Palmitoleyl-CoA => Coenzyme A + PA(14:1(9Z)/16:1(9Z)); catalysed by 1-acylglycerol-3-phosphate O-acyltransferase 1
5. PA(14:1(9Z)/16:1(9Z)) + Water => Phosphate + DG(14:1(9Z)/16:1(9Z)/0:0); catalysed by Lipin 2
6. Docosahexaenoyl-CoA + DG(14:1(9Z)/16:1(9Z)/0:0) => Coenzyme A + TG(14:1(9Z)/16:1(9Z)/22:6(4Z,7Z,10Z,13Z,16Z,19Z)); catalysed by Diacylglycerol O-acyltransferase (Dgat1)

## Linked pathways
Glycolysis via Dihydroxyacetone phosphate

## Proteins
Glycerol-3-phosphate dehydrogenase [NAD(+)] (Gpd1l, D3ZAP9); Glycerol-3-phosphate acyltransferase 2, mitochondrial (Gpat2, D3ZI76); 1-acylglycerol-3-phosphate O-acyltransferase 1; Lipin 2; Diacylglycerol O-acyltransferase 1 (Dgat1, Q9ERM3)

## Metabolites
Coenzyme A; DG(14:1(9Z)/16:1(9Z)/0:0); Dihydroxyacetone phosphate; Docosahexaenoyl-CoA; Glycerol 3-phosphate; Hydrogen Ion; LPA(14:1(9Z)/0:0); Myristoleoyl-CoA; NAD; NADH; PA(14:1(9Z)/16:1(9Z)); Palmitoleyl-CoA; Phosphate; TG(14:1(9Z)/16:1(9Z)/22:6(4Z,7Z,10Z,13Z,16Z,19Z)); Water